One subsystem of Path2Models BMID000000140904, a genome-scale metabolic model of Rickettsia rickettsii str. Brazil: 1 reaction and 1 gene.
The model assigns no subsystems; reactions are grouped by the KEGG pathway of their KEGG reaction, so a group may be only a fragment of its pathway. Arrows are two-way because the pipeline did not curate directions.

1. acyl-CoA:1-acyl-sn-glycerol-3-phosphate 2-O-acyltransferase, EC 2.3.1.51
   a 1,2-diacylglycerol-3-phosphate + CoA <-> 1-acyl-sn-glycerol 3-phosphate + acyl-CoA  (intracellular)
   Genes: RPN_02930

Subsystem: Glycerolipid metabolism